ecModel (SysBioChalmers/EnzymeConstrained_humanModels): Carnitine shuttle (mitochondrial) (part 2 of 2)
Organism: Homo sapiens
425 reactions and 6 genes.

reaction | equation | compartment | EC | gene rule | PMID
(No1) | 7.215e-06 prot_P43155 [extracellular] + pmet_HMR_2732 [mitochondria] => CoA [mitochondria] + docosahexaenoylcarnitine [mitochondria] | several | - | CRAT | -
(reversible) (arm) | CoA + docosahexaenoylcarnitine => pmet_HMR_2732_REV | mitochondria | - | CRAT or CPT2 | -
(reversible) (No1) | 7.215e-06 prot_P43155 [extracellular] + pmet_HMR_2732_REV [mitochondria] => (4Z,7Z,10Z,13Z,16Z,19Z)-docosahexaenoyl-CoA [mitochondria] + L-carnitine [mitochondria] | several | - | CRAT | -
(arm) | (11Z,14Z,17Z)-eicosatrienoyl-CoA + L-carnitine => pmet_HMR_2735 | mitochondria | - | CRAT or CPT2 | -
(No1) | 7.215e-06 prot_P43155 [extracellular] + pmet_HMR_2735 [mitochondria] => (11Z,14Z,17Z)-eicosatrienoylcarnitine [mitochondria] + CoA [mitochondria] | several | - | CRAT | -
(reversible) (arm) | (11Z,14Z,17Z)-eicosatrienoylcarnitine + CoA => pmet_HMR_2735_REV | mitochondria | - | CRAT or CPT2 | -
(reversible) (No1) | 7.215e-06 prot_P43155 [extracellular] + pmet_HMR_2735_REV [mitochondria] => (11Z,14Z,17Z)-eicosatrienoyl-CoA [mitochondria] + L-carnitine [mitochondria] | several | - | CRAT | -
(arm) | 13,16,19-docosatrienoyl-CoA + L-carnitine => pmet_HMR_2738 | mitochondria | - | CRAT or CPT2 | -
(No1) | 7.215e-06 prot_P43155 [extracellular] + pmet_HMR_2738 [mitochondria] => 13,16,19-docosatrienoylcarnitine [mitochondria] + CoA [mitochondria] | several | - | CRAT | -
(reversible) (arm) | 13,16,19-docosatrienoylcarnitine + CoA => pmet_HMR_2738_REV | mitochondria | - | CRAT or CPT2 | -
(reversible) (No1) | 7.215e-06 prot_P43155 [extracellular] + pmet_HMR_2738_REV [mitochondria] => 13,16,19-docosatrienoyl-CoA [mitochondria] + L-carnitine [mitochondria] | several | - | CRAT | -
(arm) | 10,13,16,19-docosatetraenoyl-CoA + L-carnitine => pmet_HMR_2741 | mitochondria | - | CRAT or CPT2 | -
(No1) | 7.215e-06 prot_P43155 [extracellular] + pmet_HMR_2741 [mitochondria] => 10,13,16,19-docosatetraenoylcarnitine [mitochondria] + CoA [mitochondria] | several | - | CRAT | -
(reversible) (arm) | 10,13,16,19-docosatetraenoylcarnitine + CoA => pmet_HMR_2741_REV | mitochondria | - | CRAT or CPT2 | -
(reversible) (No1) | 7.215e-06 prot_P43155 [extracellular] + pmet_HMR_2741_REV [mitochondria] => 10,13,16,19-docosatetraenoyl-CoA [mitochondria] + L-carnitine [mitochondria] | several | - | CRAT | -
(arm) | (7Z,10Z,13Z,16Z)-docosatetraenoyl-CoA + L-carnitine => pmet_HMR_2761 | mitochondria | - | CRAT or CPT2 | -
(No1) | 7.215e-06 prot_P43155 [extracellular] + pmet_HMR_2761 [mitochondria] => CoA [mitochondria] + ocosatetraenoylcarnitine [mitochondria] | several | - | CRAT | -
(reversible) (arm) | CoA + ocosatetraenoylcarnitine => pmet_HMR_2761_REV | mitochondria | - | CRAT or CPT2 | -
(reversible) (No1) | 7.215e-06 prot_P43155 [extracellular] + pmet_HMR_2761_REV [mitochondria] => (7Z,10Z,13Z,16Z)-docosatetraenoyl-CoA [mitochondria] + L-carnitine [mitochondria] | several | - | CRAT | -
(arm) | (4Z,7Z,10Z,13Z,16Z)-docosapentaenoyl-CoA + L-carnitine => pmet_HMR_2766 | mitochondria | - | CRAT or CPT2 | -
(No1) | 7.215e-06 prot_P43155 [extracellular] + pmet_HMR_2766 [mitochondria] => (4Z,7Z,10Z,13Z,16Z)-docosapentaenoylcarnitine [mitochondria] + CoA [mitochondria] | several | - | CRAT | -
(reversible) (arm) | (4Z,7Z,10Z,13Z,16Z)-docosapentaenoylcarnitine + CoA => pmet_HMR_2766_REV | mitochondria | - | CRAT or CPT2 | -
(reversible) (No1) | 7.215e-06 prot_P43155 [extracellular] + pmet_HMR_2766_REV [mitochondria] => (4Z,7Z,10Z,13Z,16Z)-docosapentaenoyl-CoA [mitochondria] + L-carnitine [mitochondria] | several | - | CRAT | -
(arm) | (11Z,14Z)-eicosadienoyl-CoA + L-carnitine => pmet_HMR_2770 | mitochondria | - | CRAT or CPT2 | -
(No1) | 7.215e-06 prot_P43155 [extracellular] + pmet_HMR_2770 [mitochondria] => CoA [mitochondria] + eicosadienoylcarnitine [mitochondria] | several | - | CRAT | -
(reversible) (arm) | CoA + eicosadienoylcarnitine => pmet_HMR_2770_REV | mitochondria | - | CRAT or CPT2 | -
(reversible) (No1) | 7.215e-06 prot_P43155 [extracellular] + pmet_HMR_2770_REV [mitochondria] => (11Z,14Z)-eicosadienoyl-CoA [mitochondria] + L-carnitine [mitochondria] | several | - | CRAT | -
(arm) | (13Z,16Z)-docosadienoyl-CoA + L-carnitine => pmet_HMR_2773 | mitochondria | - | CRAT or CPT2 | -
(No1) | 7.215e-06 prot_P43155 [extracellular] + pmet_HMR_2773 [mitochondria] => (13Z,16Z)-docosadienoylcarnitine [mitochondria] + CoA [mitochondria] + H+ [mitochondria] | several | - | CRAT | -
(reversible) (arm) | (13Z,16Z)-docosadienoylcarnitine + CoA + H+ => pmet_HMR_2773_REV | mitochondria | - | CRAT or CPT2 | -
(reversible) (No1) | 7.215e-06 prot_P43155 [extracellular] + pmet_HMR_2773_REV [mitochondria] => (13Z,16Z)-docosadienoyl-CoA [mitochondria] + L-carnitine [mitochondria] | several | - | CRAT | -
(arm) | 10,13,16-docosatrienoyl-CoA + L-carnitine => pmet_HMR_2776 | mitochondria | - | CRAT or CPT2 | -
(No1) | 7.215e-06 prot_P43155 [extracellular] + pmet_HMR_2776 [mitochondria] => 10,13,16-docosatrienoylcarnitine [mitochondria] + CoA [mitochondria] | several | - | CRAT | -
(reversible) (arm) | 10,13,16-docosatrienoylcarnitine + CoA => pmet_HMR_2776_REV | mitochondria | - | CRAT or CPT2 | -
(reversible) (No1) | 7.215e-06 prot_P43155 [extracellular] + pmet_HMR_2776_REV [mitochondria] => 10,13,16-docosatrienoyl-CoA [mitochondria] + L-carnitine [mitochondria] | several | - | CRAT | -
(reversible) (arm) | butyryl-CoA + L-carnitine => pmet_HMR_0161_REV | mitochondria | - | CRAT or CPT2 | -
(reversible) (No1) | 7.215e-06 prot_P43155 [extracellular] + pmet_HMR_0161_REV [mitochondria] => CoA [mitochondria] + O-butanoylcarnitine [mitochondria] | several | - | CRAT | -
(arm) | CoA + O-butanoylcarnitine => pmet_HMR_0161 | mitochondria | - | CRAT or CPT2 | -
(No1) | pmet_HMR_0161 [mitochondria] + 7.215e-06 prot_P43155 [extracellular] => butyryl-CoA [mitochondria] + L-carnitine [mitochondria] | several | - | CRAT | -
(reversible) (No1) | L-carnitine [mitochondria] + octanoyl-CoA [mitochondria] + 0.00075689 prot_Q9UKG9 [extracellular] => CoA [mitochondria] + L-octanoylcarnitine [mitochondria] | several | - | CROT | -
(reversible) | L-carnitine [cytosol] + L-octanoylcarnitine [mitochondria] => L-carnitine [mitochondria] + L-octanoylcarnitine [cytosol] | several | - | SLC25A20 | -
(reversible) (arm) | acetyl-CoA + L-carnitine => pmet_HMR_2593_REV | mitochondria | - | CRAT or CPT2 | -
(reversible) (No1) | 7.215e-06 prot_P43155 [extracellular] + pmet_HMR_2593_REV [mitochondria] => CoA [mitochondria] + O-acetylcarnitine [mitochondria] | several | - | CRAT | -
(arm) | CoA + O-acetylcarnitine => pmet_HMR_2593 | mitochondria | - | CRAT or CPT2 | -
(No1) | 7.215e-06 prot_P43155 [extracellular] + pmet_HMR_2593 [mitochondria] => acetyl-CoA [mitochondria] + L-carnitine [mitochondria] | several | - | CRAT | -
(reversible) (arm) | L-carnitine + propanoyl-CoA => pmet_HMR_2598_REV | mitochondria | - | CRAT or CPT2 | -
(reversible) (No1) | 7.215e-06 prot_P43155 [extracellular] + pmet_HMR_2598_REV [mitochondria] => CoA [mitochondria] + O-propanoylcarnitine [mitochondria] | several | - | CRAT | -
(arm) | CoA + O-propanoylcarnitine => pmet_HMR_2598 | mitochondria | - | CRAT or CPT2 | -
(No1) | 7.215e-06 prot_P43155 [extracellular] + pmet_HMR_2598 [mitochondria] => L-carnitine [mitochondria] + propanoyl-CoA [mitochondria] | several | - | CRAT | -
(reversible) (arm) | L-carnitine + malonyl-CoA => pmet_HMR_2601_REV | mitochondria | - | CRAT or CPT2 | -
(reversible) (No1) | 7.215e-06 prot_P43155 [extracellular] + pmet_HMR_2601_REV [mitochondria] => CoA [mitochondria] + malonyl-carnitin [mitochondria] | several | - | CRAT | -
(arm) | CoA + malonyl-carnitin => pmet_HMR_2601 | mitochondria | - | CRAT or CPT2 | -
(No1) | 7.215e-06 prot_P43155 [extracellular] + pmet_HMR_2601 [mitochondria] => L-carnitine [mitochondria] + malonyl-CoA [mitochondria] | several | - | CRAT | -
(reversible) (arm) | L-carnitine + tridecanoyl-CoA => pmet_HMR_2607_REV | mitochondria | - | CRAT or CPT2 | -
(reversible) (No1) | 7.215e-06 prot_P43155 [extracellular] + pmet_HMR_2607_REV [mitochondria] => CoA [mitochondria] + tridecanoylcarnitine [mitochondria] | several | - | CRAT | -
(arm) | CoA + tridecanoylcarnitine => pmet_HMR_2607 | mitochondria | - | CRAT or CPT2 | -
(No1) | 7.215e-06 prot_P43155 [extracellular] + pmet_HMR_2607 [mitochondria] => L-carnitine [mitochondria] + tridecanoyl-CoA [mitochondria] | several | - | CRAT | -
(reversible) (arm) | L-carnitine + myristoyl-CoA => pmet_HMR_2610_REV | mitochondria | - | CRAT or CPT2 | -
(reversible) (No1) | 7.215e-06 prot_P43155 [extracellular] + pmet_HMR_2610_REV [mitochondria] => CoA [mitochondria] + tetradecanoylcarnitine [mitochondria] | several | - | CRAT | -
(arm) | CoA + tetradecanoylcarnitine => pmet_HMR_2610 | mitochondria | - | CRAT or CPT2 | -
(No1) | 7.215e-06 prot_P43155 [extracellular] + pmet_HMR_2610 [mitochondria] => L-carnitine [mitochondria] + myristoyl-CoA [mitochondria] | several | - | CRAT | -
(reversible) (arm) | L-carnitine + pentadecanoyl-CoA => pmet_HMR_2625_REV | mitochondria | - | CRAT or CPT2 | -
(reversible) (No1) | 7.215e-06 prot_P43155 [extracellular] + pmet_HMR_2625_REV [mitochondria] => CoA [mitochondria] + pentadecanoylcarnitine [mitochondria] | several | - | CRAT | -
(arm) | CoA + pentadecanoylcarnitine => pmet_HMR_2625 | mitochondria | - | CRAT or CPT2 | -
(No1) | 7.215e-06 prot_P43155 [extracellular] + pmet_HMR_2625 [mitochondria] => L-carnitine [mitochondria] + pentadecanoyl-CoA [mitochondria] | several | - | CRAT | -
(reversible) (arm) | L-carnitine + palmitoyl-CoA => pmet_HMR_2630_REV | mitochondria | - | CRAT or CPT2 | -
(reversible) (No1) | 7.215e-06 prot_P43155 [extracellular] + pmet_HMR_2630_REV [mitochondria] => CoA [mitochondria] + L-palmitoylcarnitine [mitochondria] | several | - | CRAT | -
(arm) | CoA + L-palmitoylcarnitine => pmet_HMR_2630 | mitochondria | - | CRAT or CPT2 | -
(No1) | 7.215e-06 prot_P43155 [extracellular] + pmet_HMR_2630 [mitochondria] => L-carnitine [mitochondria] + palmitoyl-CoA [mitochondria] | several | - | CRAT | -
(reversible) (arm) | L-carnitine + palmitoleoyl-CoA => pmet_HMR_2640_REV | mitochondria | - | CRAT or CPT2 | -
(reversible) (No1) | 7.215e-06 prot_P43155 [extracellular] + pmet_HMR_2640_REV [mitochondria] => CoA [mitochondria] + palmitoleoyl-carnitine [mitochondria] | several | - | CRAT | -
(arm) | CoA + palmitoleoyl-carnitine => pmet_HMR_2640 | mitochondria | - | CRAT or CPT2 | -
(No1) | 7.215e-06 prot_P43155 [extracellular] + pmet_HMR_2640 [mitochondria] => L-carnitine [mitochondria] + palmitoleoyl-CoA [mitochondria] | several | - | CRAT | -
(reversible) (arm) | L-carnitine + stearoyl-CoA => pmet_HMR_2656_REV | mitochondria | - | CRAT or CPT2 | -
(reversible) (No1) | 7.215e-06 prot_P43155 [extracellular] + pmet_HMR_2656_REV [mitochondria] => CoA [mitochondria] + stearoylcarnitine [mitochondria] | several | - | CRAT | -
(arm) | CoA + stearoylcarnitine => pmet_HMR_2656 | mitochondria | - | CRAT or CPT2 | -
(No1) | 7.215e-06 prot_P43155 [extracellular] + pmet_HMR_2656 [mitochondria] => L-carnitine [mitochondria] + stearoyl-CoA [mitochondria] | several | - | CRAT | -
(reversible) (arm) | cis-vaccenoyl-CoA + L-carnitine => pmet_HMR_2662_REV | mitochondria | - | CRAT or CPT2 | -
(reversible) (No1) | 7.215e-06 prot_P43155 [extracellular] + pmet_HMR_2662_REV [mitochondria] => CoA [mitochondria] + octadecenoylcarnitine(7) [mitochondria] | several | - | CRAT | -
(arm) | CoA + octadecenoylcarnitine(7) => pmet_HMR_2662 | mitochondria | - | CRAT or CPT2 | -
(No1) | 7.215e-06 prot_P43155 [extracellular] + pmet_HMR_2662 [mitochondria] => cis-vaccenoyl-CoA [mitochondria] + L-carnitine [mitochondria] | several | - | CRAT | -
(reversible) (arm) | L-carnitine + oleoyl-CoA => pmet_HMR_2665_REV | mitochondria | - | CRAT or CPT2 | -
(reversible) (No1) | 7.215e-06 prot_P43155 [extracellular] + pmet_HMR_2665_REV [mitochondria] => CoA [mitochondria] + L-oleoylcarnitine [mitochondria] | several | - | CRAT | -
(arm) | CoA + L-oleoylcarnitine => pmet_HMR_2665 | mitochondria | - | CRAT or CPT2 | -
(No1) | 7.215e-06 prot_P43155 [extracellular] + pmet_HMR_2665 [mitochondria] => L-carnitine [mitochondria] + oleoyl-CoA [mitochondria] | several | - | CRAT | -
(reversible) (arm) | L-carnitine + nonadecanoyl-CoA => pmet_HMR_2677_REV | mitochondria | - | CRAT or CPT2 | -
(reversible) (No1) | 7.215e-06 prot_P43155 [extracellular] + pmet_HMR_2677_REV [mitochondria] => CoA [mitochondria] + nonadecanoylcarnitine [mitochondria] | several | - | CRAT | -
(arm) | CoA + nonadecanoylcarnitine => pmet_HMR_2677 | mitochondria | - | CRAT or CPT2 | -
(No1) | 7.215e-06 prot_P43155 [extracellular] + pmet_HMR_2677 [mitochondria] => L-carnitine [mitochondria] + nonadecanoyl-CoA [mitochondria] | several | - | CRAT | -
(reversible) (arm) | eicosanoyl-CoA + L-carnitine => pmet_HMR_2680_REV | mitochondria | - | CRAT or CPT2 | -
(reversible) (No1) | 7.215e-06 prot_P43155 [extracellular] + pmet_HMR_2680_REV [mitochondria] => CoA [mitochondria] + eicosanoylcarnitine [mitochondria] | several | - | CRAT | -
(arm) | CoA + eicosanoylcarnitine => pmet_HMR_2680 | mitochondria | - | CRAT or CPT2 | -
(No1) | 7.215e-06 prot_P43155 [extracellular] + pmet_HMR_2680 [mitochondria] => eicosanoyl-CoA [mitochondria] + L-carnitine [mitochondria] | several | - | CRAT | -
(reversible) (arm) | heneicosanoyl-CoA + L-carnitine => pmet_HMR_2701_REV | mitochondria | - | CRAT or CPT2 | -
(reversible) (No1) | 7.215e-06 prot_P43155 [extracellular] + pmet_HMR_2701_REV [mitochondria] => CoA [mitochondria] + heneicosanoylcarnitine [mitochondria] | several | - | CRAT | -
(arm) | CoA + heneicosanoylcarnitine => pmet_HMR_2701 | mitochondria | - | CRAT or CPT2 | -
(No1) | 7.215e-06 prot_P43155 [extracellular] + pmet_HMR_2701 [mitochondria] => heneicosanoyl-CoA [mitochondria] + L-carnitine [mitochondria] | several | - | CRAT | -
(reversible) (arm) | docosanoyl-CoA + L-carnitine => pmet_HMR_2704_REV | mitochondria | - | CRAT or CPT2 | -
(reversible) (No1) | 7.215e-06 prot_P43155 [extracellular] + pmet_HMR_2704_REV [mitochondria] => CoA [mitochondria] + docosanoylcarnitine [mitochondria] | several | - | CRAT | -
(arm) | CoA + docosanoylcarnitine => pmet_HMR_2704 | mitochondria | - | CRAT or CPT2 | -
(No1) | 7.215e-06 prot_P43155 [extracellular] + pmet_HMR_2704 [mitochondria] => docosanoyl-CoA [mitochondria] + L-carnitine [mitochondria] | several | - | CRAT | -
(reversible) (arm) | L-carnitine + linolenoyl-CoA => pmet_HMR_2713_REV | mitochondria | - | CRAT or CPT2 | -
(reversible) (No1) | 7.215e-06 prot_P43155 [extracellular] + pmet_HMR_2713_REV [mitochondria] => CoA [mitochondria] + octadecatrienoylcarnitine [mitochondria] | several | - | CRAT | -
(arm) | CoA + octadecatrienoylcarnitine => pmet_HMR_2713 | mitochondria | - | CRAT or CPT2 | -
(No1) | 7.215e-06 prot_P43155 [extracellular] + pmet_HMR_2713 [mitochondria] => L-carnitine [mitochondria] + linolenoyl-CoA [mitochondria] | several | - | CRAT | -
(reversible) (arm) | gamma-linolenoyl-CoA + L-carnitine => pmet_HMR_2750_REV | mitochondria | - | CRAT or CPT2 | -
(reversible) (No1) | 7.215e-06 prot_P43155 [extracellular] + pmet_HMR_2750_REV [mitochondria] => CoA [mitochondria] + gamma-linolenoylcarnitine [mitochondria] | several | - | CRAT | -
(arm) | CoA + gamma-linolenoylcarnitine => pmet_HMR_2750 | mitochondria | - | CRAT or CPT2 | -
(No1) | 7.215e-06 prot_P43155 [extracellular] + pmet_HMR_2750 [mitochondria] => gamma-linolenoyl-CoA [mitochondria] + L-carnitine [mitochondria] | several | - | CRAT | -
(reversible) (arm) | dihomo-gamma-linolenoyl-CoA + L-carnitine => pmet_HMR_2754_REV | mitochondria | - | CRAT or CPT2 | -
(reversible) (No1) | 7.215e-06 prot_P43155 [extracellular] + pmet_HMR_2754_REV [mitochondria] => CoA [mitochondria] + eicosatrienoylcarnitine [mitochondria] | several | - | CRAT | -
(arm) | CoA + eicosatrienoylcarnitine => pmet_HMR_2754 | mitochondria | - | CRAT or CPT2 | -
(No1) | 7.215e-06 prot_P43155 [extracellular] + pmet_HMR_2754 [mitochondria] => dihomo-gamma-linolenoyl-CoA [mitochondria] + L-carnitine [mitochondria] | several | - | CRAT | -
(reversible) (arm) | arachidonyl-CoA + L-carnitine => pmet_HMR_2758_REV | mitochondria | - | CRAT or CPT2 | -
(reversible) (No1) | 7.215e-06 prot_P43155 [extracellular] + pmet_HMR_2758_REV [mitochondria] => arachidonyl-carnitine [mitochondria] + CoA [mitochondria] | several | - | CRAT | -
(arm) | arachidonyl-carnitine + CoA => pmet_HMR_2758 | mitochondria | - | CRAT or CPT2 | -
(No1) | 7.215e-06 prot_P43155 [extracellular] + pmet_HMR_2758 [mitochondria] => arachidonyl-CoA [mitochondria] + L-carnitine [mitochondria] | several | - | CRAT | -
(No2) | 0.0057438 prot_P23786 [extracellular] + pmet_HMR_2758 [mitochondria] => arachidonyl-CoA [mitochondria] + L-carnitine [mitochondria] | several | - | CPT2 | -
(reversible) (No2) | 0.0057438 prot_P23786 [extracellular] + pmet_HMR_2758_REV [mitochondria] => arachidonyl-carnitine [mitochondria] + CoA [mitochondria] | several | - | CPT2 | -
(No2) | 0.0057438 prot_P23786 [extracellular] + pmet_HMR_2754 [mitochondria] => dihomo-gamma-linolenoyl-CoA [mitochondria] + L-carnitine [mitochondria] | several | - | CPT2 | -
(reversible) (No2) | 0.0057438 prot_P23786 [extracellular] + pmet_HMR_2754_REV [mitochondria] => CoA [mitochondria] + eicosatrienoylcarnitine [mitochondria] | several | - | CPT2 | -
(No2) | 0.0057438 prot_P23786 [extracellular] + pmet_HMR_2750 [mitochondria] => gamma-linolenoyl-CoA [mitochondria] + L-carnitine [mitochondria] | several | - | CPT2 | -
(reversible) (No2) | 0.0057438 prot_P23786 [extracellular] + pmet_HMR_2750_REV [mitochondria] => CoA [mitochondria] + gamma-linolenoylcarnitine [mitochondria] | several | - | CPT2 | -
(No2) | 0.0057438 prot_P23786 [extracellular] + pmet_HMR_2713 [mitochondria] => L-carnitine [mitochondria] + linolenoyl-CoA [mitochondria] | several | - | CPT2 | -
(reversible) (No2) | 0.0057438 prot_P23786 [extracellular] + pmet_HMR_2713_REV [mitochondria] => CoA [mitochondria] + octadecatrienoylcarnitine [mitochondria] | several | - | CPT2 | -
(No2) | 0.0057438 prot_P23786 [extracellular] + pmet_HMR_2704 [mitochondria] => docosanoyl-CoA [mitochondria] + L-carnitine [mitochondria] | several | - | CPT2 | -
(reversible) (No2) | 0.0057438 prot_P23786 [extracellular] + pmet_HMR_2704_REV [mitochondria] => CoA [mitochondria] + docosanoylcarnitine [mitochondria] | several | - | CPT2 | -
(No2) | 0.0057438 prot_P23786 [extracellular] + pmet_HMR_2701 [mitochondria] => heneicosanoyl-CoA [mitochondria] + L-carnitine [mitochondria] | several | - | CPT2 | -
(reversible) (No2) | 0.0057438 prot_P23786 [extracellular] + pmet_HMR_2701_REV [mitochondria] => CoA [mitochondria] + heneicosanoylcarnitine [mitochondria] | several | - | CPT2 | -
(No2) | 0.0057438 prot_P23786 [extracellular] + pmet_HMR_2680 [mitochondria] => eicosanoyl-CoA [mitochondria] + L-carnitine [mitochondria] | several | - | CPT2 | -
(reversible) (No2) | 0.0057438 prot_P23786 [extracellular] + pmet_HMR_2680_REV [mitochondria] => CoA [mitochondria] + eicosanoylcarnitine [mitochondria] | several | - | CPT2 | -
(No2) | 0.0057438 prot_P23786 [extracellular] + pmet_HMR_2677 [mitochondria] => L-carnitine [mitochondria] + nonadecanoyl-CoA [mitochondria] | several | - | CPT2 | -
(reversible) (No2) | 0.0057438 prot_P23786 [extracellular] + pmet_HMR_2677_REV [mitochondria] => CoA [mitochondria] + nonadecanoylcarnitine [mitochondria] | several | - | CPT2 | -
(No2) | 0.0057438 prot_P23786 [extracellular] + pmet_HMR_2665 [mitochondria] => L-carnitine [mitochondria] + oleoyl-CoA [mitochondria] | several | - | CPT2 | -
(reversible) (No2) | 0.0057438 prot_P23786 [extracellular] + pmet_HMR_2665_REV [mitochondria] => CoA [mitochondria] + L-oleoylcarnitine [mitochondria] | several | - | CPT2 | -
(No2) | 0.0057438 prot_P23786 [extracellular] + pmet_HMR_2662 [mitochondria] => cis-vaccenoyl-CoA [mitochondria] + L-carnitine [mitochondria] | several | - | CPT2 | -
(reversible) (No2) | 0.0057438 prot_P23786 [extracellular] + pmet_HMR_2662_REV [mitochondria] => CoA [mitochondria] + octadecenoylcarnitine(7) [mitochondria] | several | - | CPT2 | -
(No2) | 0.0057438 prot_P23786 [extracellular] + pmet_HMR_2656 [mitochondria] => L-carnitine [mitochondria] + stearoyl-CoA [mitochondria] | several | - | CPT2 | -
(reversible) (No2) | 0.0057438 prot_P23786 [extracellular] + pmet_HMR_2656_REV [mitochondria] => CoA [mitochondria] + stearoylcarnitine [mitochondria] | several | - | CPT2 | -
(No2) | 0.0057438 prot_P23786 [extracellular] + pmet_HMR_2640 [mitochondria] => L-carnitine [mitochondria] + palmitoleoyl-CoA [mitochondria] | several | - | CPT2 | -
(reversible) (No2) | 0.0057438 prot_P23786 [extracellular] + pmet_HMR_2640_REV [mitochondria] => CoA [mitochondria] + palmitoleoyl-carnitine [mitochondria] | several | - | CPT2 | -
(No2) | 0.0057438 prot_P23786 [extracellular] + pmet_HMR_2630 [mitochondria] => L-carnitine [mitochondria] + palmitoyl-CoA [mitochondria] | several | - | CPT2 | -
(reversible) (No2) | 0.0057438 prot_P23786 [extracellular] + pmet_HMR_2630_REV [mitochondria] => CoA [mitochondria] + L-palmitoylcarnitine [mitochondria] | several | - | CPT2 | -
(No2) | 0.0057438 prot_P23786 [extracellular] + pmet_HMR_2625 [mitochondria] => L-carnitine [mitochondria] + pentadecanoyl-CoA [mitochondria] | several | - | CPT2 | -
(reversible) (No2) | 0.0057438 prot_P23786 [extracellular] + pmet_HMR_2625_REV [mitochondria] => CoA [mitochondria] + pentadecanoylcarnitine [mitochondria] | several | - | CPT2 | -
(No2) | 0.0057438 prot_P23786 [extracellular] + pmet_HMR_2610 [mitochondria] => L-carnitine [mitochondria] + myristoyl-CoA [mitochondria] | several | - | CPT2 | -
(reversible) (No2) | 0.0057438 prot_P23786 [extracellular] + pmet_HMR_2610_REV [mitochondria] => CoA [mitochondria] + tetradecanoylcarnitine [mitochondria] | several | - | CPT2 | -
(No2) | 0.0057438 prot_P23786 [extracellular] + pmet_HMR_2607 [mitochondria] => L-carnitine [mitochondria] + tridecanoyl-CoA [mitochondria] | several | - | CPT2 | -
(reversible) (No2) | 0.0057438 prot_P23786 [extracellular] + pmet_HMR_2607_REV [mitochondria] => CoA [mitochondria] + tridecanoylcarnitine [mitochondria] | several | - | CPT2 | -
(No2) | 0.0057438 prot_P23786 [extracellular] + pmet_HMR_2601 [mitochondria] => L-carnitine [mitochondria] + malonyl-CoA [mitochondria] | several | - | CPT2 | -
(reversible) (No2) | 0.0057438 prot_P23786 [extracellular] + pmet_HMR_2601_REV [mitochondria] => CoA [mitochondria] + malonyl-carnitin [mitochondria] | several | - | CPT2 | -
(No2) | 0.0057438 prot_P23786 [extracellular] + pmet_HMR_2598 [mitochondria] => L-carnitine [mitochondria] + propanoyl-CoA [mitochondria] | several | - | CPT2 | -
(reversible) (No2) | 0.0057438 prot_P23786 [extracellular] + pmet_HMR_2598_REV [mitochondria] => CoA [mitochondria] + O-propanoylcarnitine [mitochondria] | several | - | CPT2 | -
(No2) | 0.0057438 prot_P23786 [extracellular] + pmet_HMR_2593 [mitochondria] => acetyl-CoA [mitochondria] + L-carnitine [mitochondria] | several | - | CPT2 | -
(reversible) (No2) | 0.0057438 prot_P23786 [extracellular] + pmet_HMR_2593_REV [mitochondria] => CoA [mitochondria] + O-acetylcarnitine [mitochondria] | several | - | CPT2 | -
(No1) | CoA [mitochondria] + L-octanoylcarnitine [mitochondria] + 0.00075689 prot_Q9UKG9 [extracellular] => L-carnitine [mitochondria] + octanoyl-CoA [mitochondria] | several | - | CROT | -
(No2) | pmet_HMR_0161 [mitochondria] + 0.0057438 prot_P23786 [extracellular] => butyryl-CoA [mitochondria] + L-carnitine [mitochondria] | several | - | CPT2 | -
(reversible) (No2) | 0.0057438 prot_P23786 [extracellular] + pmet_HMR_0161_REV [mitochondria] => CoA [mitochondria] + O-butanoylcarnitine [mitochondria] | several | - | CPT2 | -
(reversible) (No2) | 0.0057438 prot_P23786 [extracellular] + pmet_HMR_2776_REV [mitochondria] => 10,13,16-docosatrienoyl-CoA [mitochondria] + L-carnitine [mitochondria] | several | - | CPT2 | -
(No2) | 0.0057438 prot_P23786 [extracellular] + pmet_HMR_2776 [mitochondria] => 10,13,16-docosatrienoylcarnitine [mitochondria] + CoA [mitochondria] | several | - | CPT2 | -
(reversible) (No2) | 0.0057438 prot_P23786 [extracellular] + pmet_HMR_2773_REV [mitochondria] => (13Z,16Z)-docosadienoyl-CoA [mitochondria] + L-carnitine [mitochondria] | several | - | CPT2 | -
(No2) | 0.0057438 prot_P23786 [extracellular] + pmet_HMR_2773 [mitochondria] => (13Z,16Z)-docosadienoylcarnitine [mitochondria] + CoA [mitochondria] + H+ [mitochondria] | several | - | CPT2 | -
(reversible) (No2) | 0.0057438 prot_P23786 [extracellular] + pmet_HMR_2770_REV [mitochondria] => (11Z,14Z)-eicosadienoyl-CoA [mitochondria] + L-carnitine [mitochondria] | several | - | CPT2 | -
(No2) | 0.0057438 prot_P23786 [extracellular] + pmet_HMR_2770 [mitochondria] => CoA [mitochondria] + eicosadienoylcarnitine [mitochondria] | several | - | CPT2 | -
(reversible) (No2) | 0.0057438 prot_P23786 [extracellular] + pmet_HMR_2766_REV [mitochondria] => (4Z,7Z,10Z,13Z,16Z)-docosapentaenoyl-CoA [mitochondria] + L-carnitine [mitochondria] | several | - | CPT2 | -
(No2) | 0.0057438 prot_P23786 [extracellular] + pmet_HMR_2766 [mitochondria] => (4Z,7Z,10Z,13Z,16Z)-docosapentaenoylcarnitine [mitochondria] + CoA [mitochondria] | several | - | CPT2 | -
(reversible) (No2) | 0.0057438 prot_P23786 [extracellular] + pmet_HMR_2761_REV [mitochondria] => (7Z,10Z,13Z,16Z)-docosatetraenoyl-CoA [mitochondria] + L-carnitine [mitochondria] | several | - | CPT2 | -
(No2) | 0.0057438 prot_P23786 [extracellular] + pmet_HMR_2761 [mitochondria] => CoA [mitochondria] + ocosatetraenoylcarnitine [mitochondria] | several | - | CPT2 | -
(reversible) (No2) | 0.0057438 prot_P23786 [extracellular] + pmet_HMR_2741_REV [mitochondria] => 10,13,16,19-docosatetraenoyl-CoA [mitochondria] + L-carnitine [mitochondria] | several | - | CPT2 | -
(No2) | 0.0057438 prot_P23786 [extracellular] + pmet_HMR_2741 [mitochondria] => 10,13,16,19-docosatetraenoylcarnitine [mitochondria] + CoA [mitochondria] | several | - | CPT2 | -
(reversible) (No2) | 0.0057438 prot_P23786 [extracellular] + pmet_HMR_2738_REV [mitochondria] => 13,16,19-docosatrienoyl-CoA [mitochondria] + L-carnitine [mitochondria] | several | - | CPT2 | -
(No2) | 0.0057438 prot_P23786 [extracellular] + pmet_HMR_2738 [mitochondria] => 13,16,19-docosatrienoylcarnitine [mitochondria] + CoA [mitochondria] | several | - | CPT2 | -
(reversible) (No2) | 0.0057438 prot_P23786 [extracellular] + pmet_HMR_2735_REV [mitochondria] => (11Z,14Z,17Z)-eicosatrienoyl-CoA [mitochondria] + L-carnitine [mitochondria] | several | - | CPT2 | -
(No2) | 0.0057438 prot_P23786 [extracellular] + pmet_HMR_2735 [mitochondria] => (11Z,14Z,17Z)-eicosatrienoylcarnitine [mitochondria] + CoA [mitochondria] | several | - | CPT2 | -
(reversible) (No2) | 0.0057438 prot_P23786 [extracellular] + pmet_HMR_2732_REV [mitochondria] => (4Z,7Z,10Z,13Z,16Z,19Z)-docosahexaenoyl-CoA [mitochondria] + L-carnitine [mitochondria] | several | - | CPT2 | -
(No2) | 0.0057438 prot_P23786 [extracellular] + pmet_HMR_2732 [mitochondria] => CoA [mitochondria] + docosahexaenoylcarnitine [mitochondria] | several | - | CPT2 | -
(reversible) (No2) | 0.0057438 prot_P23786 [extracellular] + pmet_HMR_2729_REV [mitochondria] => (7Z,10Z,13Z,16Z,19Z)-docosapentaenoyl-CoA [mitochondria] + L-carnitine [mitochondria] | several | - | CPT2 | -
(No2) | 0.0057438 prot_P23786 [extracellular] + pmet_HMR_2729 [mitochondria] => (7Z,10Z,13Z,16Z,19Z)-docosapentaenoylcarnitine [mitochondria] + CoA [mitochondria] | several | - | CPT2 | -
(reversible) (No2) | 0.0057438 prot_P23786 [extracellular] + pmet_HMR_2724_REV [mitochondria] => (5Z,8Z,11Z,14Z,17Z)-eicosapentaenoyl-CoA [mitochondria] + L-carnitine [mitochondria] | several | - | CPT2 | -
(No2) | 0.0057438 prot_P23786 [extracellular] + pmet_HMR_2724 [mitochondria] => (5Z,8Z,11Z,14Z,17Z)-eicosapentaenoylcarnitine [mitochondria] + CoA [mitochondria] | several | - | CPT2 | -
(reversible) (No2) | 0.0057438 prot_P23786 [extracellular] + pmet_HMR_2719_REV [mitochondria] => (8Z,11Z,14Z,17Z)-eicosatetraenoyl-CoA [mitochondria] + L-carnitine [mitochondria] | several | - | CPT2 | -
(No2) | 0.0057438 prot_P23786 [extracellular] + pmet_HMR_2719 [mitochondria] => (8Z,11Z,14Z,17Z)-eicosatetraenoylcarnitine [mitochondria] + CoA [mitochondria] | several | - | CPT2 | -
(reversible) (No2) | 0.0057438 prot_P23786 [extracellular] + pmet_HMR_2716_REV [mitochondria] => (6Z,9Z,12Z,15Z)-octadecatetraenoyl-CoA [mitochondria] + L-carnitine [mitochondria] | several | - | CPT2 | -
(No2) | 0.0057438 prot_P23786 [extracellular] + pmet_HMR_2716 [mitochondria] => (6Z,9Z,12Z,15Z)-octadecatetraenoylcarnitine [mitochondria] + CoA [mitochondria] | several | - | CPT2 | -
(reversible) (No2) | 0.0057438 prot_P23786 [extracellular] + pmet_HMR_2710_REV [mitochondria] => (11Z)-docosenoyl-CoA [mitochondria] + L-carnitine [mitochondria] | several | - | CPT2 | -
(No2) | 0.0057438 prot_P23786 [extracellular] + pmet_HMR_2710 [mitochondria] => CoA [mitochondria] + docosenoylcarnitine(11) [mitochondria] | several | - | CPT2 | -
(reversible) (No2) | 0.0057438 prot_P23786 [extracellular] + pmet_HMR_2707_REV [mitochondria] => (13Z)-docosenoyl-CoA [mitochondria] + L-carnitine [mitochondria] | several | - | CPT2 | -
(No2) | 0.0057438 prot_P23786 [extracellular] + pmet_HMR_2707 [mitochondria] => CoA [mitochondria] + docosenoylcarnitine [mitochondria] | several | - | CPT2 | -
(reversible) (No2) | 0.0057438 prot_P23786 [extracellular] + pmet_HMR_2697_REV [mitochondria] => (5Z,8Z,11Z)-eicosatrienoyl-CoA [mitochondria] + L-carnitine [mitochondria] | several | - | CPT2 | -
(No2) | 0.0057438 prot_P23786 [extracellular] + pmet_HMR_2697 [mitochondria] => (5Z,8Z,11Z)-eicosatrienoylcarnitine [mitochondria] + CoA [mitochondria] | several | - | CPT2 | -
(reversible) (No2) | 0.0057438 prot_P23786 [extracellular] + pmet_HMR_2692_REV [mitochondria] => (8Z,11Z)-eicosadienoyl-CoA [mitochondria] + L-carnitine [mitochondria] | several | - | CPT2 | -
(No2) | 0.0057438 prot_P23786 [extracellular] + pmet_HMR_2692 [mitochondria] => (8Z,11Z)-eicosadienoylcarnitine [mitochondria] + CoA [mitochondria] | several | - | CPT2 | -
(reversible) (No2) | 0.0057438 prot_P23786 [extracellular] + pmet_HMR_2689_REV [mitochondria] => 9-eicosenoyl-CoA [mitochondria] + L-carnitine [mitochondria] | several | - | CPT2 | -
(No2) | 0.0057438 prot_P23786 [extracellular] + pmet_HMR_2689 [mitochondria] => CoA [mitochondria] + eicosenoylcarnitine(11) [mitochondria] | several | - | CPT2 | -
(reversible) (No2) | 0.0057438 prot_P23786 [extracellular] + pmet_HMR_2686_REV [mitochondria] => (11Z)-eicosenoyl-CoA [mitochondria] + L-carnitine [mitochondria] | several | - | CPT2 | -
(No2) | 0.0057438 prot_P23786 [extracellular] + pmet_HMR_2686 [mitochondria] => CoA [mitochondria] + eicosenoylcarnitine(9) [mitochondria] | several | - | CPT2 | -
(reversible) (No2) | 0.0057438 prot_P23786 [extracellular] + pmet_HMR_2683_REV [mitochondria] => (13Z)-eicosenoyl-CoA [mitochondria] + L-carnitine [mitochondria] | several | - | CPT2 | -
(No2) | 0.0057438 prot_P23786 [extracellular] + pmet_HMR_2683 [mitochondria] => CoA [mitochondria] + eicosenoylcarnitine(7) [mitochondria] | several | - | CPT2 | -
(reversible) (No2) | 0.0057438 prot_P23786 [extracellular] + pmet_HMR_2674_REV [mitochondria] => (6Z,9Z)-octadecadienoyl-CoA [mitochondria] + L-carnitine [mitochondria] | several | - | CPT2 | -
(No2) | 0.0057438 prot_P23786 [extracellular] + pmet_HMR_2674 [mitochondria] => (6Z,9Z)-octadecadienoylcarnitine [mitochondria] + CoA [mitochondria] | several | - | CPT2 | -
(reversible) (No2) | 0.0057438 prot_P23786 [extracellular] + pmet_HMR_2671_REV [mitochondria] => (7Z)-octadecenoyl-CoA [mitochondria] + L-carnitine [mitochondria] | several | - | CPT2 | -
(No2) | 0.0057438 prot_P23786 [extracellular] + pmet_HMR_2671 [mitochondria] => CoA [mitochondria] + octadecenoylcarnitine(11) [mitochondria] | several | - | CPT2 | -
(reversible) (No2) | 0.0057438 prot_P23786 [extracellular] + pmet_HMR_2668_REV [mitochondria] => (9E)-octadecenoyl-CoA [mitochondria] + L-carnitine [mitochondria] | several | - | CPT2 | -
(No2) | 0.0057438 prot_P23786 [extracellular] + pmet_HMR_2668 [mitochondria] => (9E)-octadecenoylcarnitine [mitochondria] + CoA [mitochondria] | several | - | CPT2 | -
(reversible) (No2) | 0.0057438 prot_P23786 [extracellular] + pmet_HMR_2659_REV [mitochondria] => (13Z)-octadecenoyl-CoA [mitochondria] + L-carnitine [mitochondria] | several | - | CPT2 | -
(No2) | 0.0057438 prot_P23786 [extracellular] + pmet_HMR_2659 [mitochondria] => CoA [mitochondria] + octadecenoylcarnitine(5) [mitochondria] | several | - | CPT2 | -
(reversible) (No2) | 0.0057438 prot_P23786 [extracellular] + pmet_HMR_2653_REV [mitochondria] => 9-heptadecenoyl-CoA [mitochondria] + L-carnitine [mitochondria] | several | - | CPT2 | -
(No2) | 0.0057438 prot_P23786 [extracellular] + pmet_HMR_2653 [mitochondria] => CoA [mitochondria] + heptadecenoylcarnitine(8) [mitochondria] | several | - | CPT2 | -
(reversible) (No2) | 0.0057438 prot_P23786 [extracellular] + pmet_HMR_2622_REV [mitochondria] => 5-tetradecenoyl-CoA [mitochondria] + L-carnitine [mitochondria] | several | - | CPT2 | -
(No2) | 0.0057438 prot_P23786 [extracellular] + pmet_HMR_2622 [mitochondria] => CoA [mitochondria] + tetradecenoylcarnitine(9) [mitochondria] | several | - | CPT2 | -
(reversible) (No2) | 0.0057438 prot_P23786 [extracellular] + pmet_HMR_2618_REV [mitochondria] => (7Z)-tetradecenoyl-CoA [mitochondria] + L-carnitine [mitochondria] | several | - | CPT2 | -
(No2) | 0.0057438 prot_P23786 [extracellular] + pmet_HMR_2618 [mitochondria] => CoA [mitochondria] + tetradecenoylcarnitine(7) [mitochondria] | several | - | CPT2 | -
(reversible) (No2) | 0.0057438 prot_P23786 [extracellular] + pmet_HMR_2613_REV [mitochondria] => (9E)-tetradecenoyl-CoA [mitochondria] + L-carnitine [mitochondria] | several | - | CPT2 | -
(No2) | 0.0057438 prot_P23786 [extracellular] + pmet_HMR_2613 [mitochondria] => CoA [mitochondria] + tetradecenoylcarnitine(5) [mitochondria] | several | - | CPT2 | -
(arm) | CoA + linoleic-carnitine => pmet_HMR_2745 | mitochondria | - | CRAT or CPT2 | -
(No1) | 7.215e-06 prot_P43155 [extracellular] + pmet_HMR_2745 [mitochondria] => L-carnitine [mitochondria] + linoleoyl-CoA [mitochondria] | several | - | CRAT | -
(No2) | 0.0057438 prot_P23786 [extracellular] + pmet_HMR_2745 [mitochondria] => L-carnitine [mitochondria] + linoleoyl-CoA [mitochondria] | several | - | CPT2 | -
(reversible) (No2) | 0.0057438 prot_P23786 [extracellular] + pmet_HMR_2650_REV [mitochondria] => (10Z)-heptadecenoyl-CoA [mitochondria] + L-carnitine [mitochondria] | several | - | CPT2 | -
(No2) | 0.0057438 prot_P23786 [extracellular] + pmet_HMR_2646 [mitochondria] => heptadecanoyl-CoA [mitochondria] + L-carnitine [mitochondria] | several | - | CPT2 | -
(reversible) (No2) | 0.0057438 prot_P23786 [extracellular] + pmet_HMR_2635_REV [mitochondria] => 7-hexadecenoyl-CoA [mitochondria] + L-carnitine [mitochondria] | several | - | CPT2 | -
(No2) | 0.0057438 prot_P23786 [extracellular] + pmet_HMR_2604 [mitochondria] => lauroyl-CoA [mitochondria] + L-carnitine [mitochondria] | several | - | CPT2 | -